Pathway: Base excision repair - Mycobacterium sp. EPa45
KEGG pathway mye03410
Organism: Mycobacterium sp. EPa45 (Prokaryotes > Bacteria > Actinomycetota > Mycobacterium)
Derived from the reference map by orthology, which does not show that the pathway is active here.
Class: Genetic Information Processing > Replication and repair

Base excision repair (BER) is the predominant DNA damage repair pathway for the processing of small base lesions, derived from oxidation and alkylation damages. BER is normally defined as DNA repair initiated by lesion-specific DNA glycosylases and completed by either of the two sub-pathways: short-patch BER where only one nucleotide is replaced and long-patch BER where 2-13 nucleotides are replaced. Each sub-pathway of BER relies on the formation of protein complexes that assemble at the site of the DNA lesion and facilitate repair in a coordinated fashion. This process of complex formation appears to provide an increase in specificity and efficiency to the BER pathway, thereby facilitating the maintenance of genome integrity by preventing the accumulation of highly toxic repair intermediates.

Genes
- AB431_27070: endonuclease III [K10773; EC 3.2.2.-, 4.2.99.18]
- AB431_10520: uracil-DNA glycosylase [K03648; EC 3.2.2.27]
- AB431_26675: adenine glycosylase [K03575; EC 3.2.2.31]
- AB431_17805: 3-methyladenine DNA glycosylase [K03652; EC 3.2.2.21]
- AB431_10625: 5-hydroxymethyluracil DNA glycosylase [K10563; EC 3.2.2.23, 4.2.99.18]
- AB431_24135: DNA lyase [K10563; EC 3.2.2.23, 4.2.99.18]
- AB431_20605: DNA glycosylase [K05522; EC 3.2.2.-, 4.2.99.18]
- AB431_07495: DNA glycosylase [K05522; EC 3.2.2.-, 4.2.99.18]
- AB431_22155: DNA-3-methyladenine glycosylase [K13529; EC 3.2.2.21]
- AB431_23135: 3-methyladenine DNA glycosylase [K01246; EC 3.2.2.20]
- AB431_16245: hypothetical protein [K03649; EC 3.2.2.28]
- AB431_18050: uracil-DNA glycosylase [K21929; EC 3.2.2.27]
- AB431_22800: hypothetical protein [K21929; EC 3.2.2.27]
- AB431_07280: exodeoxyribonuclease III [K01142; EC 3.1.11.2]
- AB431_03305: exodeoxyribonuclease III [K01142; EC 3.1.11.2]
- AB431_05405: endonuclease IV [K01151; EC 3.1.21.2]
- AB431_18120: DNA polymerase I [K02335; EC 2.7.7.7]
- AB431_10250: NAD-dependent DNA ligase LigA [K01972; EC 6.5.1.2]
